2702.94 (emmamglass/bacterialvaginosis_interactions): Purine metabolism
Organism: Gardnerella vaginalis
62 reactions and 70 genes.
The model file names no subsystems; reactions are grouped by the subsystem or pathway that their identifiers have in BiGG, VMH, KEGG or MetaCyc, so a group may be only a fragment of its pathway.
The model names genes by KEGG entries, such as fer:FNB15_04195. These are probably homologs, not this organism's own genes.

reaction | equation | compartment | EC | gene rule | PMID
rxn33490_c: Sulfate Adenylyltransferase | PPi + APS => ATP + Sulfate | cytosol | 2.7.7.4 | fer:FNB15_04195 or pmob:HG718_01310 or aol:S58_11700 or cdq:BOQ54_18705 or bra:BRADO1063 | -
rxn27688_c: Adenylylsulfate Kinase | ATP + APS <=> 3-phosphoadenylylsulfate + ADP + H+ | cytosol | 2.7.1.25 | fer:FNB15_04195 or pmob:HG718_01310 or aol:S58_11700 or cdq:BOQ54_18705 or bra:BRADO1063 | -
rxn35429_c: Adenylate Cyclase, Nucleus | ATP => cAMP + PPi + H+ | cytosol | 4.6.1.1 | age:AA314_05777 or len:LEP3755_10520 or ter:Tery_3412 or moc:BB934_28650 or rga:RGR602_CH00817 or mmes:MMSR116_21660 or aba:Acid345_2395 or same:SAMCFNEI73_pA0217 or lfs:HFV01_24045 or bbp:BBPR_0227 or sper:EW093_04335 or bof:FQV39_14950 | -
rxn35443_c: Guanylate Cyclase, Nucleus | GTP => cGMP + PPi + H+ | cytosol | 4.6.1.1, 4.6.1.2 | age:AA314_05777 or len:LEP3755_10520 or ter:Tery_3412 or moc:BB934_28650 or rga:RGR602_CH00817 or mmes:MMSR116_21660 or aba:Acid345_2395 or same:SAMCFNEI73_pA0217 or lfs:HFV01_24045 or bbp:BBPR_0227 or sper:EW093_04335 or bof:FQV39_14950 | -
rxn38233_c: 3.6.4.9-RXN | H2O + ATP => ADP + Phosphate + H+ | cytosol | 3.6.1.15, 3.6.1.3, 3.6.1.5 | cmq:B840_02390 or mana:MAMMFC1_02834 or kqi:F1D05_01590 or btp:D805_1593 | -
rxn03039_c: 1-(5'-Phosphoribosyl)-5-Amino-4-Imidazolecarboxamide:Pyrophosphate Phosphoribosyltransferase | 5-Amino-4-imidazolecarboxyamide + PRPP => AICAR + PPi + H+ | cytosol | 2.4.2.7 | syf:Synpcc7942_2454 or pdo:PSDT_0803 | -
rxn27692_c: 10-Formyltetrahydrofolate:5'-phosphoribosyl-5-amino-4- | 10-Formyltetrahydrofolate + AICAR <=> FAICAR + Tetrahydrofolate | cytosol | 2.1.2.3 | pdo:PSDT_0801 | -
rxn32750_c: Phosphoribosylglycinamide Formyltransferase | 10-Formyltetrahydrofolate + GAR <=> H+ + Tetrahydrofolate + N-Formyl-GAR | cytosol | 2.1.2.2 | bbf:BBB_1281 | -
rxn32174_c: Phosphoribosylformylglycinamidine Synthase | H2O + ATP + L-Glutamine + N-Formyl-GAR => 5'-Phosphoribosylformylglycinamidine + ADP + Phosphate + L-Glutamate + H+ | cytosol | 6.3.5.3 | bla:BLA_1140 | -
rxn32851_c: Phosphoribosylformylglycinamidine Cyclo-Ligase | ATP + 5'-Phosphoribosylformylglycinamidine <=> ADP + Phosphate + H+ + AIR | cytosol | 6.3.3.1 | pdo:PSDT_0607 | -
rxn05114_c: 5-Amino-1-(5-Phospho-D-Ribosyl)Imidazole:Carbon-Dioxide Ligase (Adp-Forming) | AIR + ATP + H2CO3 => 5-phosphoribosyl-5-carboxyaminoimidazole + ADP + Phosphate + 2 H+ | cytosol | 6.3.4.18 | bni:BANAN_02995 | -
rxn30710_c: IMP 1,2-hydrolase (decyclizing) | FAICAR => IMP + H2O | cytosol | 2.1.2.3, 3.5.4.10 | pdo:PSDT_0801 | -
rxn30907_c: 5'-AMP nucleotidase | H2O + IMP <=> Phosphate + Inosine | cytosol | 3.1.3.5, 3.1.3.99 | bih:BIP78_1623 or bpsc:BBPC_1832 or ibu:IB211_02953c | -
rxn37600_c: Inosinase | Inosine + H2O <=> HYXN + beta-D-Ribofuranose | cytosol | 3.2.2.1, 3.2.2.2 | csph:CSPHI_09785 or gva:HMPREF0424_0577 or bpsc:BBPC_0569 | -
rxn32969_c: Hypoxanthine Phosphoribosyltransferase | PRPP + HYXN => PPi + H+ + IMP | cytosol | 2.4.2.8 | bsca:BBSC_0620 | -
rxn27944_c: IMP dehydrogenase | H2O + NAD + IMP <=> NADH + H+ + XMP | cytosol | 1.1.1.205 | sij:SCIP_0721 or sij:SCIP_0454 or mla:Mlab_1382 | -
rxn27919_c: Gmp Synthetase | XMP + ATP + NH3 => AMP + GMP + PPi + 3 H+ | cytosol | 6.3.4.1, 6.3.5.2 | sij:SCIP_0558 or bang:BBAG_0182 | -
rxn30908_c: 5'-AMP nucleotidase | H2O + GMP <=> Phosphate + Guanosine | cytosol | 3.1.3.5 | bih:BIP78_1623 or bpsc:BBPC_1832 or ibu:IB211_02953c | -
rxn15229_c: Guanosine ribohydrolase | Guanosine + H2O <=> Guanine + beta-D-Ribofuranose | cytosol | 3.2.2.1 | csph:CSPHI_09785 or gva:HMPREF0424_0577 or bpsc:BBPC_0569 | -
rxn32386_c: Diphosphate 5-Phospho-Alpha-D-Ribosyltransferase | PRPP + Guanine => PPi + H+ + GMP | cytosol | 2.4.2.22, 2.4.2.7, 2.4.2.8 | syf:Synpcc7942_2454 or sij:SCIP_0581 or pdo:PSDT_0803 or bsca:BBSC_0620 | -
rxn32176_c: Guanylate Kinase | ATP + H+ + GMP <=> ADP + GDP | cytosol | 2.7.4.8 | bll:BLJ_1403 | -
rxn33256_c: Guanine Deaminase | H2O + H+ + Guanine => NH3 + XAN | cytosol | 3.5.4.3 | rru:Rru_A0650 | -
rxn33365_c: Xmp:Pyrophosphate Phosphoribosyltransferase | XAN + PRPP => PPi + H+ + XMP | cytosol | 2.4.2.22, 2.4.2.8 | sij:SCIP_0581 or bsca:BBSC_0620 | -
rxn38134_c: GMP synthase | H2O + ATP + L-Glutamine + XMP => PPi + AMP + L-Glutamate + 3 H+ + GMP | cytosol | 6.3.5.2 | sij:SCIP_0558 or bang:BBAG_0182 | -
rxn33762_c: Xanthosine 5'-Phosphate Phosphohydrolase | H2O + XMP => Phosphate + Xanthosine | cytosol | 3.1.3.5 | bih:BIP78_1623 or bpsc:BBPC_1832 or ibu:IB211_02953c | -
rxn32246_c: RXN0-363 | Xanthosine + H2O <=> D-Ribose + XAN | cytosol | 3.2.2.1, 3.2.2.8 | csph:CSPHI_09785 or gva:HMPREF0424_0577 or bpsc:BBPC_0569 | -
rxn37586_c: N-Ribosyladenine Ribohydrolase | Adenosine + H2O <=> Adenine + beta-D-Ribofuranose | cytosol | 3.2.2.1, 3.2.2.7 | csph:CSPHI_09785 or gva:HMPREF0424_0577 or bpsc:BBPC_0569 | -
rxn38024_c: ADENPRIBOSYLTRAN-RXN | PRPP + Adenine => PPi + AMP + H+ | cytosol | 2.4.2.7, 2.4.2.8 | syf:Synpcc7942_2454 or pdo:PSDT_0803 or bsca:BBSC_0620 | -
rxn15018_c: Amp Phosphoribohydrolase | H2O + AMP <=> alpha-D-Ribose 5-phosphate + Adenine | cytosol | 3.2.2.4 | phei:NCTC12003_03069 | -
rxn27686_c: ADENYLOSUCCINATE-SYNTHASE-RXN | GTP + L-Aspartate + IMP => Phosphate + GDP + 2 H+ + Adenylosuccinate | cytosol | 6.3.4.4 | bgx:ESN35_00830 | -
rxn27708_c: 6-N-(1,2-dicarboxyethyl)AMP AMP-lyase | Adenylosuccinate <=> AMP + Fumarate | cytosol | 4.3.2.2 | pdo:PSDT_0450 | -
rxn35698_c: 6-N-(1,2-Dicarboxyethyl)Amp Amp-Lyase | SAICAR <=> Fumarate + AICAR | cytosol | 4.3.2.2 | pdo:PSDT_0450 | -
rxn35442_c: GTP:pyruvate 2-O-phosphotransferase | GDP + Phosphoenolpyruvate + H+ <=> Pyruvate + GTP | cytosol | 2.7.1.40 | sij:SCIP_0545 | -
rxn35430_c: dATP:pyruvate O2-phosphotransferase | dGDP + Phosphoenolpyruvate + H+ <=> dGTP + Pyruvate | cytosol | 2.7.1.40 | sij:SCIP_0545 | -
rxn35439_c: dATP:pyruvate 2-O-phosphotransferase | dADP + Phosphoenolpyruvate + H+ <=> dATP + Pyruvate | cytosol | 2.7.1.40 | sij:SCIP_0545 | -
rxn01352_c: dGTP triphosphohydrolase | H2O + dGTP <=> Deoxyguanosine + Triphosphate + H+ | cytosol | 3.1.5.1 | pdo:PSDT_0621 | -
rxn32974_c: 2'-Deoxyguanosine 5'-triphosphate diphosphohydrolase | H2O + dGTP => dGMP + PPi + 2 H+ | cytosol | 3.6.1.-, 3.6.1.19 | badl:BADO_0238 or cst:CLOST_0588 | -
rxn32378_c: 2'-Deoxyguanosine 5'-monophosphate phosphohydrolase | H2O + dGMP => Phosphate + Deoxyguanosine | cytosol | 3.1.3.5 | bih:BIP78_1623 or bpsc:BBPC_1832 or ibu:IB211_02953c | -
rxn32939_c: Dgmp Phosphotransferase | ATP + H+ + dGMP <=> ADP + dGDP | cytosol | 2.7.4.12, 2.7.4.8 | bll:BLJ_1403 | -
rxn30429_c: 2'-Deoxyguanosine 5'-diphosphate:oxidized-thioredoxin | GDP + trdrd <=> H2O + dGDP + trdox | cytosol | 1.17.4.1 | ths:TES1_0017 or bsca:BBSC_0203 or jpo:G7058_09485 or bast:BAST_1383 | -
rxn30428_c: 2'-Deoxyadenosine 5'-diphosphate:oxidized-thioredoxin | ADP + trdrd <=> H2O + dADP + trdox | cytosol | 1.17.4.1 | ths:TES1_0017 or bsca:BBSC_0203 or jpo:G7058_09485 or bast:BAST_1383 | -
rxn32473_c: Atp:Damp Phosphotransferase | dAMP + ATP + H+ <=> ADP + dADP | cytosol | 2.7.4.11, 2.7.4.3 | bad:BAD_0342 | -
rxn05115_c: 5-carboxyamino-1-(5-phospho-D-ribosyl)imidazole carboxymutase | 5'-Phosphoribosyl-4-carboxy-5-aminoimidazole => 5-phosphoribosyl-5-carboxyaminoimidazole + H+ | cytosol | 5.4.99.18 | badl:BADO_0527 | -
rxn28560_c: Adp-Ribose Pyrophosphatase | ADPribose + H2O => AMP + 2 H+ + ribose-5-phosphate | cytosol | 3.6.1.-, 3.6.1.13, 3.6.1.21 | cchv:BTM20_10380 | -
rxn33193_c: Gtp Diphosphokinase | ATP + GTP <=> Guanosine 5'-triphosphate,3'-diphosphate + AMP + 2 H+ | cytosol | 2.7.6.5 | pdo:PSDT_0717 or ssg:Selsp_1574 or lai:LAC30SC_07970 or bbi:BBIF_1205 | -
rxn33412_c: Guanosine-5'-Triphosphate,3'-Diphosphate Pyrophosphatase | H2O + Guanosine 5'-triphosphate,3'-diphosphate => Guanosine 3',5'-bis(diphosphate) + Phosphate + H+ | cytosol | 3.6.1.11, 3.6.1.40 | gva:HMPREF0424_0667 or bbi:BBIF_0745 | -
rxn33062_c: Guanosine-3',5'-bis(diphosphate) 3'-pyrophosphohydrolase | H2O + Guanosine 3',5'-bis(diphosphate) => PPi + GDP | cytosol | 3.1.7.2 | bbi:BBIF_1205 | -
rxn37546_c: Phosphoribosylaminoimidazole-Succinocarboxamide Synthetase | ATP + L-Aspartate + 5'-Phosphoribosyl-4-carboxy-5-aminoimidazole => SAICAR + ADP + Phosphate + 2 H+ | cytosol | 6.3.2.6 | sij:SCIP_0905 | -
rxn35431_c: APS:ATP adenylyltransferase | ATP + APS => AppppA + Sulfate + H+ | cytosol | 2.7.7.53 | bsca:BBSC_1454 or apb:SAR116_1362 | -
rxn00133_c: P1,P4-Bis(5'-Adenosyl)-Tetraphosphate Adenylohydrolase | H2O + AppppA <=> ATP + AMP + H+ | cytosol | 3.6.1.17, 3.6.1.61 | ruk:A4V00_00475 or pyw:PYWP30_01139 | -
rxn35428_c: ADP:ATP adenylyltransferase | ATP + ADP => Phosphate + H+ + AppppA | cytosol | 2.7.7.53 | bsca:BBSC_1454 or apb:SAR116_1362 | -
rxn27685_c: Adenylokinase | ATP + AMP + H+ <=> 2 ADP | cytosol | 2.7.4.3 | bad:BAD_0342 | -
rxn02518_c: 2'-Deoxyinosine-5'-triphosphate pyrophosphohydrolase | dITP + H2O => dIMP + PPi + 2 H+ | cytosol | 3.6.1.-, 3.6.1.19 | badl:BADO_0238 or cst:CLOST_0588 | -
rxn33568_c: GTP diphosphohydrolase (diphosphate-forming) | H2O + GTP => PPi + 2 H+ + GMP | cytosol | 3.6.1.19, 3.6.1.8 | badl:BADO_0238 or cst:CLOST_0588 | -
rxn32148_c: Inosine 5'-triphosphate pyrophosphohydrolase | ITP + H2O => PPi + 2 H+ + IMP | cytosol | 3.6.1.-, 3.6.1.19, 3.6.1.8 | badl:BADO_0238 or cst:CLOST_0588 | -
rxn31973_c: 5'-Nucleotidase | H2O + AMP => Phosphate + Adenosine | cytosol | 3.1.3.5 | bih:BIP78_1623 or bpsc:BBPC_1832 or ibu:IB211_02953c | -
rxn33474_c: 2'-Deoxyadenosine 5'-monophosphate phosphohydrolase | H2O + dAMP => Deoxyadenosine + Phosphate | cytosol | 3.1.3.5 | bih:BIP78_1623 or bpsc:BBPC_1832 or ibu:IB211_02953c | -
rxn02020_c: P1,P4-Bis(5'-nucleosyl)-tetraphosphate nucleotidohydrolase | XppppX + H2O => H+ + XMP + XTP | cytosol | 3.6.1.17 | ruk:A4V00_00475 or pyw:PYWP30_01139 | -
rxn01962_c: XTP pyrophosphohydrolase | XTP + H2O => PPi + 2 H+ + XMP | cytosol | 3.6.1.-, 3.6.1.19, 3.6.1.66 | badl:BADO_0238 or cst:CLOST_0588 | -
rxn32324_c: Bis(5'-Nucleosyl)-Tetraphosphatase (Asymmetrical) | GppppG + H2O => GTP + H+ + GMP | cytosol | 3.6.1.17 | ruk:A4V00_00475 or pyw:PYWP30_01139 | -
rxn28100_c: Glutamine Ribosylpyrophosphate 5-Phosphate Amidotransferase | H2O + L-Glutamine + PRPP => 5-Phosphoribosylamine + PPi + L-Glutamate + H+ | cytosol | 2.4.2.14 | bgx:ESN35_07780 | -
rxn27916_c: Phosphoribosylglycinamide Synthetase | ATP + Glycine + 5-Phosphoribosylamine => ADP + Phosphate + H+ + GAR | cytosol | 6.3.4.13 | bado:BBMN23_0561 | -

Genes: fer:FNB15_04195, pmob:HG718_01310, aol:S58_11700, cdq:BOQ54_18705, bra:BRADO1063, sij:SCIP_0558, bang:BBAG_0182, age:AA314_05777, len:LEP3755_10520, ter:Tery_3412, moc:BB934_28650, rga:RGR602_CH00817, mmes:MMSR116_21660, aba:Acid345_2395, same:SAMCFNEI73_pA0217, lfs:HFV01_24045, bbp:BBPR_0227, sper:EW093_04335, bof:FQV39_14950, cmq:B840_02390, mana:MAMMFC1_02834, kqi:F1D05_01590, btp:D805_1593, syf:Synpcc7942_2454, pdo:PSDT_0803, bsca:BBSC_0620, sij:SCIP_0581, sij:SCIP_0545, badl:BADO_0527, ths:TES1_0017, bsca:BBSC_0203, jpo:G7058_09485, bast:BAST_1383, pdo:PSDT_0621, bbf:BBB_1281, bla:BLA_1140, csph:CSPHI_09785, gva:HMPREF0424_0577, bpsc:BBPC_0569, rru:Rru_A0650, cchv:BTM20_10380, pdo:PSDT_0717, ssg:Selsp_1574, lai:LAC30SC_07970, bbi:BBIF_1205, bni:BANAN_02995, pdo:PSDT_0801, sij:SCIP_0905, bsca:BBSC_1454, apb:SAR116_1362, bad:BAD_0342, badl:BADO_0238, cst:CLOST_0588, bih:BIP78_1623, bpsc:BBPC_1832, ibu:IB211_02953c, pdo:PSDT_0450, sij:SCIP_0721, sij:SCIP_0454, mla:Mlab_1382, bll:BLJ_1403, ruk:A4V00_00475, pyw:PYWP30_01139, gva:HMPREF0424_0667, bbi:BBIF_0745, bgx:ESN35_00830, bgx:ESN35_07780, pdo:PSDT_0607, phei:NCTC12003_03069, bado:BBMN23_0561